beta-Alanine metabolism in Staphylococcus aureus subsp. aureus DSM 20231
Subsystem of 1241616.6 (emmamglass/PATHGENN), a genome-scale metabolic model of Staphylococcus aureus subsp. aureus DSM 20231. It holds 6 reactions and 7 genes.
The model file names no subsystems; reactions are grouped by the subsystem or pathway that their identifiers have in BiGG, VMH, KEGG or MetaCyc, so a group may be only a fragment of its pathway.
Identifiers like sau:SA1924 are KEGG genes, often of other species, which seem to stand in for this genome's matching genes.

- 3-Aminopropanal + H2O + NAD ⇌ beta-Alanine + NADH + 2 H+ in the cytosol. 3-aminopropanal:NAD+ oxidoreductase (EC 1.2.1.-, 1.2.1.19, 1.2.1.3), encoded by sau:SA1924 or sac:SACOL0154 or sam:MW1861.
- 2-Oxoglutarate + beta-Alanine ⇌ 3-Oxopropanoate + L-Glutamate in the cytosol. 3-Aminopropanoate:2-oxoglutarate aminotransferase (EC 2.6.1.19, 2.6.1.55), encoded by sac:SACOL2620.
- H2O + NAD + 3-Oxopropanoate → Malonate + NADH + 2 H+ in the cytosol. 3-Oxopropanoate:NAD+ oxidoreductase (EC 1.2.1.15), no gene assigned.
- ATP + beta-Alanine + Pantoate → PPi + AMP + 2 H+ + PAN in the cytosol. Pantoate:Beta-Alanine Ligase (Amp-Forming) (EC 6.3.2.1), encoded by sao:SAOUHSC_02918.
- 3-Hydroxypropanoyl-CoA ⇌ H2O + Acrylyl-CoA in the cytosol. 3-Hydroxypropionyl-CoA hydro-lyase (EC 4.2.1.116, 4.2.1.17), encoded by dex:HWD60_13890.
- L-Aspartate + H+ → beta-Alanine + CO2 in the cytosol. L-Aspartate 1-Carboxy-Lyase (Beta-Alanine-Forming) (EC 4.1.1.11, 4.1.1.15), encoded by sah:SaurJH1_2673.